One subsystem of 357544.13 (emmamglass/PATHGENN), a genome-scale metabolic model of Helicobacter pylori HPAG1: 6 reactions and 7 genes.
The model file names no subsystems; reactions are grouped by the subsystem or pathway that their identifiers have in BiGG, VMH, KEGG or MetaCyc, so a group may be only a fragment of its pathway.
The model names genes by KEGG entries, such as crs:FQB35_10115. These are probably homologs, not this organism's own genes.

1. Glyoxalase Ii, EC 3.1.2.6
   (R)-S-Lactoylglutathione + H2O <=> D-Lactate + GSH + H+  (cytosol)
   Genes: crs:FQB35_10115 or hpe:HPELS_02450

2. ATP:pyruvate, water phosphotransferase, EC 2.7.9.2
   H2O + ATP + Pyruvate => Phosphate + AMP + Phosphoenolpyruvate + 3 H+  (cytosol)
   Genes: hpa:HPAG1_0120

3. Acylphosphatase, EC 3.6.1.7
   H2O + Acetylphosphate => Phosphate + Acetate + H+  (cytosol)
   Genes: cma:Cmaq_1977

4. ATP:acetate adenylyltransferase, EC 6.2.1.1
   Acetate + ATP => Acetyl adenylate + PPi  (cytosol)
   Genes: hpa:HPAG1_0402 or lok:Loa_02491

5. Acetyl Adenylate:Coa Acetyltransferase, EC 6.2.1.1
   CoA + Acetyl adenylate <=> AMP + Acetyl-CoA + H+  (cytosol)
   Genes: hpa:HPAG1_0402 or lok:Loa_02491

6. (S)-Malate:(acceptor) oxidoreductase, EC 1.1.5.4
   FAD + L-Malate <=> Oxaloacetate + FADH2  (cytosol)
   Genes: hpa:HPAG1_0087

Subsystem: Pyruvate metabolism